Vancomycin resistance - Alteromonas sp. RKMC-009
KEGG pathway alr01502
Organism: Alteromonas sp. RKMC-009 (Prokaryotes > Bacteria > other Gammaproteobacteria > Alteromonas)
Derived from the reference map by orthology, which does not show that the pathway is active here.
Class: Human Diseases > Drug resistance: antimicrobial

Vancomycin (VCM) is a glycopeptide antibiotic agent that inhibits the synthesis of peptidolgycan in the production of bacterial cell walls. It is active in most Gram-positive bacteria and acts by binding to the D-Ala-D-Ala C-terminus of pentapeptide, thus blocking the addition of subunits to the peptidoglycan backbone. The resistance to VCM was first described among enterococci in the late 1980s in Europe. Subsequently, vancomycin-resistant enteococci (VRE) have been observed in many countries. The genes encoding resistance are carried on plasmids that can tranfer themselves from cell to cell and on tranponsons that can jump from plamids to the chromosome. Up to now, at least six resistance operon types are characterized, namely VanA, VanB, VanC, VanD, VanE and VanG. The VanA and VanB operons are detected on plasmids or in the chromosome, whereas the rest are found in the chromosome. In addition, Streptomyces, which is non-pathogenic, non-glycopeptide-producing actinomycete, also shows high-level resistance to VCM. In Streptomyces, novel genes (vanK and vanJ) are characterized with no counterparts found in the resistance clusters of pathogenic bacteria. The expression of vancomycin resistance pathway is induced by the VanS-VanR two component system, and D-Ala-D-Lac or D-Ala-D-Ser dipsipeptides are formed in place of D-Ala-D-Ala dipeptide. Thus, VCM cannot bind to pentadepsipeptide[D-Lac] or pentadepsipeptide[D-Ser]. The D-Ala-D-Lac variation shows high levels of resistance to VCM, especially in VanA type, wheras the D-Ala-D-Ser variation shows low levels of resistance. The modified pepidoglycan can interact with cross-linking enzymes (PBPs), thus cell wall is successfully formed.

[Genes]
  DS731_15615: D-alanine--D-alanine ligase [K01921; EC 6.3.2.4]
  alr (DS731_18320): alanine racemase [K01775; EC 5.1.1.1]
  murF (DS731_15645): UDP-N-acetylmuramoyl-tripeptide--D-alanyl-D-alanine ligase [K01929; EC 6.3.2.10]
  mraY (DS731_15640): phospho-N-acetylmuramoyl-pentapeptide-transferase [K01000; EC 2.7.8.13]
  murG (DS731_15625): undecaprenyldiphospho-muramoylpentapeptide beta-N-acetylglucosaminyltransferase [K02563; EC 2.4.1.227]
